Citrate cycle (TCA cycle) in Helicobacter pylori oki422
Subsystem of 1382924.3 (emmamglass/Bacterial_Pathogens_GENRE_Database), a genome-scale metabolic model of Helicobacter pylori oki422. It holds 8 reactions and 9 genes.
The model file names no subsystems; reactions are grouped by the subsystem or pathway that their identifiers have in BiGG, VMH, KEGG or MetaCyc, so a group may be only a fragment of its pathway.
The model names genes by KEGG entries, such as hpyb:HPOKI102_07010. These are probably homologs, not this organism's own genes.

reaction | equation | compartment | EC | gene rule | PMID
Fumarate Hydratase | L-Malate ⇌ H2O + Fumarate | cytosol | 4.2.1.2 | hpyb:HPOKI102_07010 | -
Complex_II | Q + Succinate ⇌ QH2 + Fumarate | cytosol | 1.3.5.1 | hpyb:HPOKI102_01255 or hpyf:HPOKI422_01245 or hhe:HH_1813 or hpyb:HPOKI102_01260 | -
(S)-Malate:(acceptor) oxidoreductase | L-Malate + A ⇌ Oxaloacetate + AH2 | cytosol | 1.1.5.4 | hpyc:HPOKI112_00710 | -
Citrate Synthase | Oxaloacetate + H2O + Acetyl-CoA → CoA + Citrate + H+ | cytosol | 2.3.3.1, 2.3.3.16, 2.3.3.3 | hpyf:HPOKI422_00165 | -
Aconitate Hydratase | Citrate ⇌ H2O + cis-Aconitate | cytosol | 4.2.1.3, 4.2.1.4 | hpyf:HPOKI422_03120 | -
Aconitate Hydratase, Cytoplasmic, Putative / Citrate Hydro-Lyase/Aconitase, Putative | cis-Aconitate + H2O ⇌ Isocitrate | cytosol | 4.2.1.3 | hpyf:HPOKI422_03120 | -
Isocitrate:Nadp+ Oxidoreductase | NADP + Isocitrate ⇌ NADPH + H+ + Oxalosuccinate | cytosol | 1.1.1.42 | hpyf:HPOKI422_00170 | -
IDH (ambiguous) | Oxalosuccinate + H+ → CO2 + 2-Oxoglutarate | cytosol | 1.1.1.42, 4.1.1.- | hpyf:HPOKI422_00170 | -